One subsystem of Lactobacillus paracasei subsp. paracasei Lpp123 (Tjmoutinho/Lactobacillus), a genome-scale metabolic model of Lacticaseibacillus paracasei subsp. paracasei Lpp123: 12 reactions and 5 genes.
The model file names no subsystems; reactions are grouped by the subsystem or pathway that their identifiers have in BiGG, VMH, KEGG or MetaCyc, so a group may be only a fragment of its pathway.

- CoA + H+ + hexadecanoyl-acp <=> Palmitoyl-CoA + ACP in the cytosol. [Acyl-carrier-protein] acetyltransferase, encoded by 1256201_._3_._peg_._2090.
- H+ + Malonyl-CoA + ACP <=> CoA + Malonyl-acyl-carrierprotein- in the cytosol. Malonyl-CoA:[acyl-carrier-protein] S-malonyltransferase (EC 2.3.1.39, 2.3.1.85, 2.3.1.86), encoded by 1256201_._3_._peg_._2090.
- Butyryl-ACP + Malonyl-acyl-carrierprotein- => CO2 + 3-Oxohexanoyl-[acp] + ACP in the cytosol. butyryl-[acyl-carrier protein]:malonyl-[acyl-carrier-protein] C-acyltransferase (decarboxylating) (EC 2.3.1.179, 2.3.1.180, 2.3.1.41), encoded by 1256201_._3_._peg_._2086 and 1256201_._3_._peg_._2606.
- Acetyl-CoA + ACP <=> CoA + Acetyl-ACP in the cytosol. acetyl-CoA:[acyl-carrier-protein] S-acetyltransferase (EC 2.3.1.179, 2.3.1.180, 2.3.1.38), encoded by 1256201_._3_._peg_._2086 and 1256201_._3_._peg_._2606.
- Malonyl-acyl-carrierprotein- + Acetyl-ACP => CO2 + Acetoacetyl-ACP + ACP in the cytosol. Acyl-[acyl-carrier-protein]:malonyl-[acyl-carrier-protein] C-acyltransferase (decarboxylating) (EC 2.3.1.179, 2.3.1.180, 2.3.1.41), encoded by 1256201_._3_._peg_._2086 and 1256201_._3_._peg_._2606.
- H+ + Hexanoyl-ACP + Malonyl-acyl-carrierprotein- => CO2 + 3-oxooctanoyl-acp + ACP in the cytosol. hexanoyl-[acyl-carrier protein]:malonyl-[acyl-carrier-protein] C-acyltransferase (decarboxylating) (EC 2.3.1.179, 2.3.1.180, 2.3.1.41), encoded by 1256201_._3_._peg_._2086 and 1256201_._3_._peg_._2606.
- Decanoyl-ACP + Malonyl-acyl-carrierprotein- => CO2 + 3-oxododecanoyl-acp + ACP in the cytosol. Decanoyl-[acyl-carrier protein]:malonyl-[acyl-carrier-protein] C-acyltransferase (decarboxylating) (EC 2.3.1.179, 2.3.1.180, 2.3.1.41), encoded by 1256201_._3_._peg_._2086 and 1256201_._3_._peg_._2606.
- Dodecanoyl-ACP + Malonyl-acyl-carrierprotein- => CO2 + 3-oxotetradecanoyl-acp + ACP in the cytosol. dodecanoyl-[acyl-carrier-protein]:malonyl-[acyl-carrier-protein] C-acyltransferase (decarboxylating) (EC 2.3.1.179, 2.3.1.180, 2.3.1.41), encoded by 1256201_._3_._peg_._2086 and 1256201_._3_._peg_._2606.
- Myristoyl-ACP + Malonyl-acyl-carrierprotein- => CO2 + 3-oxohexadecanoyl-acp + ACP in the cytosol. Tetradecanoyl-[acyl-carrier protein]:malonyl-[acyl-carrier-protein] C-acyltransferase (decarboxylating) (EC 2.3.1.179, 2.3.1.180, 2.3.1.41), encoded by 1256201_._3_._peg_._2086 and 1256201_._3_._peg_._2606.
- Octanoyl-ACP + Malonyl-acyl-carrierprotein- => CO2 + 3-oxodecanoyl-acp + ACP in the cytosol. Octanoyl-[acyl-carrier protein]:malonyl-[acyl-carrier-protein] C-acyltransferase (decarboxylating) (EC 2.3.1.179, 2.3.1.180, 2.3.1.41), encoded by 1256201_._3_._peg_._2086 and 1256201_._3_._peg_._2606.
- ATP + CoA + Palmitate => PPi + AMP + H+ + Palmitoyl-CoA in the cytosol. Palmitate:CoA ligase (AMP-forming) (EC 6.2.1.3), encoded by 1256201_._3_._peg_._565.
- ATP + Acetyl-CoA + H2CO3 <=> ADP + Phosphate + H+ + Malonyl-CoA in the cytosol. Acetyl-CoA:carbon-dioxide ligase (ADP-forming) (EC 6.4.1.2), encoded by 1256201_._3_._peg_._594.

Genes: 1256201_._3_._peg_._2086, 1256201_._3_._peg_._2606, 1256201_._3_._peg_._2090, 1256201_._3_._peg_._565, 1256201_._3_._peg_._594

Subsystem: Fatty acid biosynthesis